Lipopolysaccharide biosynthesis in an organism or community that the file does not name (part 1 of 4)
Subsystem of BiGG (Jingyi-Cai/OptME), a genome-scale metabolic model of an organism or community that the file does not name. It holds 398 reactions.
The model file names no subsystems; reactions are grouped by the subsystem or pathway that their identifiers have in BiGG, VMH, KEGG or MetaCyc, so a group may be only a fragment of its pathway.

1. O-antigen group O:55 polymerase yielding a long O antigen length (25 repeat units) (OA55PL)
   25 Periplasmic O antigen group O:30 repeat unit on undecaprenyl diphosphate carrier -> Periplasmic O antigen group O:55 polysaccharide with a long chain length (25 repeat units + 24 Undecaprenyl diphosphate  (compartment p)

2. Lipopolysaccharide with a short O-antigen consisting of 15 repeat units group O:38 lpt translocase via ATP binding cassette (LPS38TST)
   Extracellular lipopolysaccharide group O:38 with a short O antigen polysaccharide [compartment p] -> Extracellular lipopolysaccharide group O:38 with a short O antigen polysaccharide [extracellular space]

3. Lipopolysaccharide with very long O-antigen consisting of 100 repeat units group O:66 lpt translocase via ATP binding cassette (LPS66TVL)
   Extracellular lipopolysaccharide group O:66 with a very long O antigen polysaccharide [compartment p] -> Extracellular lipopolysaccharide group O:66 with a very long O antigen polysaccharide [extracellular space]

4. Lipopolysaccharide with very long O-antigen consisting of 100 repeat units group O:60 lpt translocase via ATP binding cassette (LPS60TVL)
   Extracellular lipopolysaccharide group O:60 with a very long O antigen polysaccharide [compartment p] -> Extracellular lipopolysaccharide group O:60 with a very long O antigen polysaccharide [extracellular space]

5. Lipopolysaccharide with very long O-antigen consisting of 100 repeat units group O:44 lpt translocase via ATP binding cassette (LPS44TVL)
   Extracellular lipopolysaccharide group O:44 with a very long O antigen polysaccharide [compartment p] -> Extracellular lipopolysaccharide group O:44 with a very long O antigen polysaccharide [extracellular space]

6. Lipopolysaccharide with a short O-antigen consisting of 15 repeat units group O:8 lpt translocase via ATP binding cassette (LPS8TST)
   Extracellular lipopolysaccharide group O:8 with a short O antigen polysaccharide [compartment p] -> Extracellular lipopolysaccharide group O:8 with a short O antigen polysaccharide [extracellular space]

7. Lipopolysaccharide with very long O-antigen consisting of 100 repeat units group O:17 lpt translocase via ATP binding cassette (LPS17TVL)
   Extracellular lipopolysaccharide group O:17 with a very long O antigen polysaccharide [compartment p] -> Extracellular lipopolysaccharide group O:17 with a very long O antigen polysaccharide [extracellular space]

8. Lipopolysaccharide with a short O-antigen consisting of 15 repeat units group O:62 lpt translocase via ATP binding cassette (LPS62TST)
   Periplasmic lipopolysaccharide group O:62 with a short O antigen polysaccharide [compartment p] -> Periplasmic lipopolysaccharide group O:62 with a short O antigen polysaccharide [extracellular space]

9. Ribitol-5-phosphate 1-dehydrogenase (RIBDH_2)
   H+ + NADPH + D-Ribulose 5-phosphate -> NADP+ + D-ribitol 5-phosphate  (cytosol)

10. Ribitol-5-phosphate cytidylyltransferase (RIBCT)
   CTP + H+ + D-ribitol 5-phosphate -> CDP-ribitol + Diphosphate  (cytosol)

11. O antigen group O:56 repeat unit synthesis by glycosyltransferase reactions (lumped) (GTLOA56)
   CDP-ribitol + DTDP-N-acetylviosamine + UDP-N-acetyl-D-galactosamine + Undecaprenyl diphospho N-acetyl-glucosamine -> CDP + Periplasmic O antigen group O:56 repeat unit on undecaprenyl diphosphate carrier + 2 UDP  (cytosol)

12. O antigen group O:56 flippase (OA56F)
   Periplasmic O antigen group O:56 repeat unit on undecaprenyl diphosphate carrier [cytosol] -> Periplasmic O antigen group O:56 repeat unit on undecaprenyl diphosphate carrier [compartment p]

13. O-antigen group O:56 polymerase yielding a very long O antigen chain length (100 repeat units) (OA56PVL)
   100 Periplasmic O antigen group O:56 repeat unit on undecaprenyl diphosphate carrier -> Periplasmic O antigen group O:56 polysaccharide with a very long chain length (100 repeat units) + 99 Undecaprenyl diphosphate  (compartment p)

14. O-antigen group O:56 polymerase yielding a long O antigen length (25 repeat units) (OA56PL)
   25 Periplasmic O antigen group O:56 repeat unit on undecaprenyl diphosphate carrier -> Periplasmic O antigen group O:56 polysaccharide with a long chain length (25 repeat units + 24 Undecaprenyl diphosphate  (compartment p)

15. O-antigen group O:56 polymerase yielding a short O antigen length (15 repeat units) (OA56PST)
   5 Periplasmic O antigen group O:56 repeat unit on undecaprenyl diphosphate carrier -> Periplasmic O antigen group O:56 polysaccharide with a short chain length (15 repeat units) + 4 Undecaprenyl diphosphate  (compartment p)

16. Lumped glycosyltransferase reactions group O:47: UDP-2,6-dideoxy-2-acetamidino-beta-L-galactosyltransferase, galactosyltransferase, ribofuranosyltransferase (GTLOA47)
   CDP-ribitol + UDP-2,6-dideoxy-2-acetamidino-beta-L-galactose + UDPgalactose + Undecaprenyl diphospho N-acetyl-glucosamine -> CDP + Periplasmic O antigen group O:47 repeat unit on undecaprenyl diphosphate carrier + 2 UDP  (cytosol)

17. O antigen group O:47 flippase (OA47F)
   Periplasmic O antigen group O:47 repeat unit on undecaprenyl diphosphate carrier [cytosol] -> Periplasmic O antigen group O:47 repeat unit on undecaprenyl diphosphate carrier [compartment p]

18. O-antigen group O:47 polymerase yielding a short O antigen length (15 repeat units) (OA47PST)
   5 Periplasmic O antigen group O:47 repeat unit on undecaprenyl diphosphate carrier -> Periplasmic O antigen group O:47 polysaccharide with a short chain length (15 repeat units) + 4 Undecaprenyl diphosphate  (compartment p)

19. O-antigen group O:47 polymerase yielding a long O antigen chain length (25 repeat units) (OA47PL)
   25 Periplasmic O antigen group O:47 repeat unit on undecaprenyl diphosphate carrier -> Periplasmic O antigen group O:47 polysaccharide with a long chain length (25 repeat units) + 24 Undecaprenyl diphosphate  (compartment p)

20. O-antigen group O:47 polymerase yielding a very long O antigen chain length (100 repeat units) (OA47PVL)
   100 Periplasmic O antigen group O:47 repeat unit on undecaprenyl diphosphate carrier -> Periplasmic O antigen group O:47 polysaccharide with a very long chain length (100 repeat units) + 99 Undecaprenyl diphosphate  (compartment p)

21. Lipopolysaccharide with a short O-antigen consisting of 15 repeat units group O:47 lpt translocase via ATP binding cassette (LPS47TST)
   Extracellular lipopolysaccharide group O:47 with a short O antigen polysaccharide [compartment p] -> Extracellular lipopolysaccharide group O:47 with a short O antigen polysaccharide [extracellular space]

22. Lipopolysaccharide with long O-antigen consisting of 25 repeat units group O:13 lpt translocase via ATP binding cassette (LPS13TL)
   Extracellular lipopolysaccharide group O:13 with a long O antigen polysaccharide [compartment p] -> Extracellular lipopolysaccharide group O:13 with a long O antigen polysaccharide [extracellular space]

23. Lipopolysaccharide with long O-antigen consisting of 25 repeat units group O:9 46 27 lpt translocase via ATP binding cassette (LPS9_46_27TL)
   Periplasmic lipopolysaccharide group O:9 46 27 with a short O antigen polysaccharide [compartment p] -> Periplasmic lipopolysaccharide group O:9 46 27 with a short O antigen polysaccharide [extracellular space]

24. Lipopolysaccharide with long O-antigen consisting of 25 repeat units group O:6 14 lpt translocase via ATP binding cassette (LPS6_14TL)
   Extracellular lipopolysaccharide group O:6 14 with a long O antigen polysaccharide [compartment p] -> Extracellular lipopolysaccharide group O:6 14 with a long O antigen polysaccharide [extracellular space]

25. Lipopolysaccharide with long O-antigen consisting of 25 repeat units group O:56 lpt translocase via ATP binding cassette (LPS56TL)
   Periplasmic lipopolysaccharide group O:56 with a short O antigen polysaccharide [compartment p] -> Periplasmic lipopolysaccharide group O:56 with a short O antigen polysaccharide [extracellular space]

26. Lipopolysaccharide with a short O-antigen consisting of 15 repeat units group O:59 lpt translocase via ATP binding cassette (LPS59TST)
   Periplasmic lipopolysaccharide group O:59 with a short O antigen polysaccharide [compartment p] -> Periplasmic lipopolysaccharide group O:59 with a short O antigen polysaccharide [extracellular space]

27. Lipopolysaccharide with long O-antigen consisting of 25 repeat units group O:63 lpt translocase via ATP binding cassette (LPS63TL)
   Periplasmic lipopolysaccharide group O:63 with a long O antigen polysaccharide [compartment p] -> Periplasmic lipopolysaccharide group O:63 with a long O antigen polysaccharide [extracellular space]

28. Lipopolysaccharide with long O-antigen consisting of 25 repeat units group O:52 lpt translocase via ATP binding cassette (LPS52TL)
   Periplasmic lipopolysaccharide group O:52 with a long O antigen polysaccharide [compartment p] -> Periplasmic lipopolysaccharide group O:52 with a long O antigen polysaccharide [extracellular space]

29. Lipopolysaccharide with long O-antigen consisting of 25 repeat units group O:42 lpt translocase via ATP binding cassette (LPS42TL)
   Extracellular lipopolysaccharide group O:42 with a long O antigen polysaccharide [compartment p] -> Extracellular lipopolysaccharide group O:42 with a long O antigen polysaccharide [extracellular space]

30. Lipopolysaccharide with very long O-antigen consisting of 100 repeat units group O:39 lpt translocase via ATP binding cassette (LPS39TVL)
   Periplasmic lipopolysaccharide group O:39 with a very long O antigen polysaccharide [compartment p] -> Periplasmic lipopolysaccharide group O:39 with a very long O antigen polysaccharide [extracellular space]

31. Lipopolysaccharide with long O-antigen consisting of 25 repeat units group O:47 lpt translocase via ATP binding cassette (LPS47TL)
   Periplasmic lipopolysaccharide group O:47 with a long O antigen polysaccharide [compartment p] -> Periplasmic lipopolysaccharide group O:47 with a long O antigen polysaccharide [extracellular space]

32. Lipopolysaccharide with very long O-antigen consisting of 100 repeat units group O:52 lpt translocase via ATP binding cassette (LPS52TVL)
   Extracellular lipopolysaccharide group O:52 with a very long O antigen polysaccharide [compartment p] -> Extracellular lipopolysaccharide group O:52 with a very long O antigen polysaccharide [extracellular space]

33. Cytidine 5'-monophosphate N-acetylneuraminate synthetase (CMPACNEUS)
   N-Acetylneuraminate + CTP -> CMP-N-Acetylneuraminate + Diphosphate  (cytosol)

34. CMP N acetyl neuraminate glycosyltransferase (GTNEUAC23FUCNAM)
   CMP-N-Acetylneuraminate + Cytoplasmic O antigen group O:48 partial repeat unit (2) on undecaprenyl diphosphate carrier -> CMP + Cytoplasmic O antigen group O:48 partial repeat unit (1) on undecaprenyl diphosphate carrier  (cytosol)

35. Sugar O-acyltransferase (ACTOA48)
   Acetyl-CoA + Cytoplasmic O antigen group O:48 partial repeat unit (1) on undecaprenyl diphosphate carrier -> CoA + Cytoplasmic O antigen group O:48 repeat unit on undecaprenyl diphosphate carrier  (cytosol)

36. O antigen group O:48 flippase (OA48F)
   Cytoplasmic O antigen group O:48 repeat unit on undecaprenyl diphosphate carrier [cytosol] -> Cytoplasmic O antigen group O:48 repeat unit on undecaprenyl diphosphate carrier [compartment p]

37. O-antigen group O:48 polymerase yielding a short O antigen length (15 repeat units) (OA48PST)
   5 Cytoplasmic O antigen group O:48 repeat unit on undecaprenyl diphosphate carrier -> Periplasmic O antigen group O:48 polysaccharide with a short chain length (15 repeat units) + 4 Undecaprenyl diphosphate  (compartment p)

38. O-antigen group O:48 polymerase yielding a long O antigen chain length (25 repeat units) (OA48PL)
   25 Cytoplasmic O antigen group O:48 repeat unit on undecaprenyl diphosphate carrier -> Periplasmic O antigen group O:48 polysaccharide with a long chain length (25 repeat units) + 24 Undecaprenyl diphosphate  (compartment p)

39. O-antigen group O:48 polymerase yielding a very long O antigen chain length (100 repeat units) (OA48PVL)
   100 Cytoplasmic O antigen group O:48 repeat unit on undecaprenyl diphosphate carrier -> Periplasmic O antigen group O:48 polysaccharide with a very long chain length (100 repeat units) + 99 Undecaprenyl diphosphate  (compartment p)

40. Lumped glycosyltransferase reactions group O:52: acetyl-glucosaminyltransferase, ribofuranosyltransferase, galactosaminyltransferase (GTLOA52)
   ADPribose + UDP-N-acetyl-D-glucosamine + 2 UDPgalactose + Undecaprenyl diphospho N-acetyl-glucosamine -> ADP + Periplasmic O antigen group O:52 repeat unit on undecaprenyl diphosphate carrier + 3 UDP  (cytosol)

41. O antigen group O:52 flippase (OA52F)
   Periplasmic O antigen group O:52 repeat unit on undecaprenyl diphosphate carrier [cytosol] -> Periplasmic O antigen group O:52 repeat unit on undecaprenyl diphosphate carrier [compartment p]

42. O-antigen group O:52 polymerase yielding a long O antigen chain length (25 repeat units) (OA52PL)
   25 Periplasmic O antigen group O:52 repeat unit on undecaprenyl diphosphate carrier -> Periplasmic O antigen group O:52 polysaccharide with a long chain length (25 repeat units) + 24 Undecaprenyl diphosphate  (compartment p)

43. O-antigen group O:52 polymerase yielding a short O antigen length (15 repeat units) (OA52PST)
   5 Periplasmic O antigen group O:52 repeat unit on undecaprenyl diphosphate carrier -> Periplasmic O antigen group O:52 polysaccharide with a short chain length (15 repeat units) + 4 Undecaprenyl diphosphate  (compartment p)

44. O-antigen group O:52 polymerase yielding a very long O antigen chain length (100 repeat units) (OA52PVL)
   100 Periplasmic O antigen group O:52 repeat unit on undecaprenyl diphosphate carrier -> Periplasmic O antigen group O:52 polysaccharide with a very long chain length (100 repeat units) + 99 Undecaprenyl diphosphate  (compartment p)

45. Lumped glycosyltransferase reactions group O:51: glucosyltransferase, acetyl-galactosaminyltransferase, acetyl-glucosaminyltransferase, galactosyltransferase (GTLOA51)
   UDP-N-acetyl-D-glucosamine + UDP-N-acetyl-D-galactosamine + UDPglucose + UDPgalactose + Undecaprenyl diphospho N-acetyl-glucosamine -> Periplasmic O antigen group O:51 repeat unit on undecaprenyl diphosphate carrier + 4 UDP  (cytosol)

46. O antigen group O:51 flippase (OA51F)
   Periplasmic O antigen group O:51 repeat unit on undecaprenyl diphosphate carrier [cytosol] -> Periplasmic O antigen group O:51 repeat unit on undecaprenyl diphosphate carrier [compartment p]

47. O-antigen group O:51 polymerase yielding a very long O antigen chain length (100 repeat units) (OA51PVL)
   100 Periplasmic O antigen group O:51 repeat unit on undecaprenyl diphosphate carrier -> Periplasmic O antigen group O:51 polysaccharide with a very long chain length (100 repeat units) + 99 Undecaprenyl diphosphate  (compartment p)

48. O-antigen group O:51 polymerase yielding a short O antigen length (15 repeat units) (OA51PST)
   5 Periplasmic O antigen group O:51 repeat unit on undecaprenyl diphosphate carrier -> Periplasmic O antigen group O:51 polysaccharide with a short chain length (15 repeat units) + 4 Undecaprenyl diphosphate  (compartment p)

49. O-antigen group O:51 polymerase yielding a long O antigen chain length (25 repeat units) (OA51PL)
   25 Periplasmic O antigen group O:51 repeat unit on undecaprenyl diphosphate carrier -> Periplasmic O antigen group O:51 polysaccharide with a long chain length (25 repeat units) + 24 Undecaprenyl diphosphate  (compartment p)

50. Lipopolysaccharide with very long O-antigen consisting of 100 repeat units group O:45 lpt translocase via ATP binding cassette (LPS45TVL)
   Periplasmic lipopolysaccharide group O:45 with a very long O antigen polysaccharide [compartment p] -> Periplasmic lipopolysaccharide group O:45 with a very long O antigen polysaccharide [extracellular space]

51. Lipopolysaccharide with a short O-antigen consisting of 15 repeat units group O:57 lpt translocase via ATP binding cassette (LPS57TST)
   Extracellular lipopolysaccharide group O:57 with a short O antigen polysaccharide [compartment p] -> Extracellular lipopolysaccharide group O:57 with a short O antigen polysaccharide [extracellular space]

52. DTDP-3-amino-3,6-dideoxy-alpha-D-galactopyranose 3-N-acetyltransferase (TDPGALPACT)
   Acetyl-CoA + DTDP-3-amino-3,6-dideoxy-alpha-D-galactopyranose -> CoA + DTDP-3-acetamido-alpha-D-fucose + H+  (cytosol)

53. Lumped glycosyltransferase reactions group O:28ac: acetylquinovosaminyltransferase, ribofuranosyltransferase, galactosyltransferase (GTLOA28ac)
   DTDPglucose + DTDP-3-acetamido-alpha-D-fucose + DTDP-L-rhamnose + N-acetyl-alpha-D-galactosaminyl-diphospho-ditrans,octacis-undecaprenol + UDPgalactose -> 3 DTDP + Cytoplasmic O antigen group O:28ac repeat unit on undecaprenyl diphosphate carrier + UDP  (cytosol)

54. O antigen group O:28ac flippase (OA28acF)
   Cytoplasmic O antigen group O:28ac repeat unit on undecaprenyl diphosphate carrier [cytosol] -> Cytoplasmic O antigen group O:28ac repeat unit on undecaprenyl diphosphate carrier [compartment p]

55. O-antigen group O:28ac polymerase yielding a long O antigen chain length (25 repeat units) (OA28acPL)
   25 Cytoplasmic O antigen group O:28ac repeat unit on undecaprenyl diphosphate carrier -> Periplasmic O antigen group O:28ac polysaccharide with a long chain length (25 repeat units) + 24 Undecaprenyl diphosphate  (compartment p)

56. O-antigen group O:28ac polymerase yielding a very long O antigen chain length (100 repeat units) (OA28acPVL)
   100 Cytoplasmic O antigen group O:28ac repeat unit on undecaprenyl diphosphate carrier -> Periplasmic O antigen group O:28ac polysaccharide with a very long chain length (100 repeat units) + 99 Undecaprenyl diphosphate  (compartment p)

57. O-antigen group O:28ac polymerase yielding a short O antigen length (15 repeat units) (OA28acPST)
   5 Cytoplasmic O antigen group O:28ac repeat unit on undecaprenyl diphosphate carrier -> Periplasmic O antigen group O:28ac polysaccharide with a short chain length (15 repeat units) + 4 Undecaprenyl diphosphate  (compartment p)

58. Lumped glycosyltransferase reactions group O:28ab: acetylquinovosaminyltransferase, ribofuranosyltransferase, galactosyltransferase (GTLOA28ab)
   ADPribose + DTDP-3-acetamido-alpha-D-fucose + N-acetyl-alpha-D-galactosaminyl-diphospho-ditrans,octacis-undecaprenol + 3 UDPgalactose -> DTDP + Cytoplasmic O antigen group O:28ab repeat unit on undecaprenyl diphosphate carrier + 3 UDP  (cytosol)

59. O antigen group O:28ab flippase (OA28abF)
   Cytoplasmic O antigen group O:28ab repeat unit on undecaprenyl diphosphate carrier [cytosol] -> Cytoplasmic O antigen group O:28ab repeat unit on undecaprenyl diphosphate carrier [compartment p]

60. O-antigen group O:28ab polymerase yielding a long O antigen chain length (25 repeat units) (OA28abPL)
   25 Cytoplasmic O antigen group O:28ab repeat unit on undecaprenyl diphosphate carrier -> Periplasmic O antigen group O:28ab polysaccharide with a long chain length (25 repeat units) + 24 Undecaprenyl diphosphate  (compartment p)

61. O-antigen group O:28ab polymerase yielding a short O antigen length (15 repeat units) (OA28abPST)
   5 Cytoplasmic O antigen group O:28ab repeat unit on undecaprenyl diphosphate carrier -> Periplasmic O antigen group O:28ab polysaccharide with a short chain length (15 repeat units) + 4 Undecaprenyl diphosphate  (compartment p)

62. O-antigen group O:28ab polymerase yielding a very long O antigen chain length (100 repeat units) (OA28abPVL)
   100 Cytoplasmic O antigen group O:28ab repeat unit on undecaprenyl diphosphate carrier -> Periplasmic O antigen group O:28ab polysaccharide with a very long chain length (100 repeat units) + 99 Undecaprenyl diphosphate  (compartment p)

63. Lumped glycosyltransferase reactions group O:63: galactosyltransferase, glucosyltransferase, acetylgalactosyltransferase, acetyl-quinovosaminyltransferase (GTLOA63)
   DTDPglucose + DTDP-3-acetamido-alpha-D-fucose + N-acetyl-alpha-D-galactosaminyl-diphospho-ditrans,octacis-undecaprenol + UDP-N-acetyl-D-galactosamine + UDPgalactose -> 2 DTDP + Cytoplasmic O antigen group O:63 repeat unit on undecaprenyl diphosphate carrier + 2 UDP  (cytosol)

64. O antigen group O:63 flippase (OA63F)
   Cytoplasmic O antigen group O:63 repeat unit on undecaprenyl diphosphate carrier [cytosol] -> Cytoplasmic O antigen group O:63 repeat unit on undecaprenyl diphosphate carrier [compartment p]

65. O-antigen group O:63 polymerase yielding a long O antigen chain length (25 repeat units) (OA63PL)
   25 Cytoplasmic O antigen group O:63 repeat unit on undecaprenyl diphosphate carrier -> Periplasmic O antigen group O:63 polysaccharide with a long chain length (25 repeat units) + 24 Undecaprenyl diphosphate  (compartment p)

66. O-antigen group O:63 polymerase yielding a short O antigen length (15 repeat units) (OA63PST)
   5 Cytoplasmic O antigen group O:63 repeat unit on undecaprenyl diphosphate carrier -> Periplasmic O antigen group O:63 polysaccharide with a short chain length (15 repeat units) + 4 Undecaprenyl diphosphate  (compartment p)

67. O-antigen group O:63 polymerase yielding a very long O antigen chain length (100 repeat units) (OA63PVL)
   100 Cytoplasmic O antigen group O:63 repeat unit on undecaprenyl diphosphate carrier -> Periplasmic O antigen group O:63 polysaccharide with a very long chain length (100 repeat units) + 99 Undecaprenyl diphosphate  (compartment p)

68. O antigen group O:55 repeat unit synthesis by glycosyltransferase reactions (lumped) (GTLOA55)
   DTDP-3-acetamido-alpha-D-fucose + UDP-N-acetyl-D-galactosamine + 2 UDPglucose + Undecaprenyl diphospho N-acetyl-glucosamine -> DTDP + Cytoplasmic O antigen group O:55 repeat unit on undecaprenyl diphosphate carrier + 3 UDP  (cytosol)

69. Lipopolysaccharide with long O-antigen consisting of 25 repeat units group O:50 lpt translocase via ATP binding cassette (LPS50TL)
   Extracellular lipopolysaccharide group O:50 with a long O antigen polysaccharide [compartment p] -> Extracellular lipopolysaccharide group O:50 with a long O antigen polysaccharide [extracellular space]

70. Lipopolysaccharide with a short O-antigen consisting of 15 repeat units group O:35 lpt translocase via ATP binding cassette (LPS35TST)
   Periplasmic lipopolysaccharide group O:35 with a short O antigen polysaccharide [compartment p] -> Periplasmic lipopolysaccharide group O:35 with a short O antigen polysaccharide [extracellular space]

71. UDP-N-acetylglucosamine 2-epimerase (UDPGLUNAC2E)
   UDP-N-acetyl-D-glucosamine <-> UDP-N-acetyl-alpha-D-mannosamine  (cytosol)

72. Lumped glycosyltransferase reactions group O:42: acetyl-glucosaminyltransferase, galactosyltransferase, rhamnosyltransferase, acetyl-mannosaminyltransferase (GTLOA42)
   2 DTDP-L-rhamnose + UDP-N-acetyl-alpha-D-mannosamine + UDPgalactose + Undecaprenyl diphospho N-acetyl-glucosamine -> 2 DTDP + Periplasmic O antigen group O:42 repeat unit on undecaprenyl diphosphate carrier + 2 UDP  (cytosol)

73. O antigen group O:42 flippase (OA42F)
   Periplasmic O antigen group O:42 repeat unit on undecaprenyl diphosphate carrier [cytosol] -> Periplasmic O antigen group O:42 repeat unit on undecaprenyl diphosphate carrier [compartment p]

74. O-antigen group O:42 polymerase yielding a very long O antigen chain length (100 repeat units) (OA42PVL)
   100 Periplasmic O antigen group O:42 repeat unit on undecaprenyl diphosphate carrier -> Periplasmic O antigen group O:42 polysaccharide with a very long chain length (100 repeat units) + 99 Undecaprenyl diphosphate  (compartment p)

75. O-antigen group O:42 polymerase yielding a long O antigen chain length (25 repeat units) (OA42PL)
   25 Periplasmic O antigen group O:42 repeat unit on undecaprenyl diphosphate carrier -> Periplasmic O antigen group O:42 polysaccharide with a long chain length (25 repeat units) + 24 Undecaprenyl diphosphate  (compartment p)

76. O-antigen group O:42 polymerase yielding a short O antigen length (15 repeat units) (OA42PST)
   5 Periplasmic O antigen group O:42 repeat unit on undecaprenyl diphosphate carrier -> Periplasmic O antigen group O:42 polysaccharide with a short chain length (15 repeat units) + 4 Undecaprenyl diphosphate  (compartment p)

77. Formyltransferase (TDPFRMT)
   10-Formyltetrahydrofolate + DTDP-3-amino-3,6-dideoxy-alpha-D-galactopyranose -> DTDP-3,6-dideoxy-3-formamido-D-galactose + 5,6,7,8-Tetrahydrofolate  (cytosol)

78. Lumped glycosyltransferase reactions group O:60: (GTLOA60)
   DTDP-3,6-dideoxy-3-formamido-D-galactose + DTDPglucose + GDP-D-mannose + Undecaprenyl diphospho N-acetyl-glucosamine -> 2 DTDP + GDP + Cytoplasmic O antigen group O:60 repeat unit on undecaprenyl diphosphate carrier  (cytosol)

79. O antigen group O:60 flippase (OA60F)
   Cytoplasmic O antigen group O:60 repeat unit on undecaprenyl diphosphate carrier [cytosol] -> Cytoplasmic O antigen group O:60 repeat unit on undecaprenyl diphosphate carrier [compartment p]

80. O-antigen group O:60 polymerase yielding a very long O antigen chain length (100 repeat units) (OA60PVL)
   100 Cytoplasmic O antigen group O:60 repeat unit on undecaprenyl diphosphate carrier -> Periplasmic O antigen group O:60 polysaccharide with a very long chain length (100 repeat units) + 99 Undecaprenyl diphosphate  (compartment p)

81. O-antigen group O:60 polymerase yielding a short O antigen length (15 repeat units) (OA60PST)
   5 Cytoplasmic O antigen group O:60 repeat unit on undecaprenyl diphosphate carrier -> Periplasmic O antigen group O:60 polysaccharide with a short chain length (15 repeat units) + 4 Undecaprenyl diphosphate  (compartment p)

82. O-antigen group O:60 polymerase yielding a long O antigen chain length (25 repeat units) (OA60PL)
   25 Cytoplasmic O antigen group O:60 repeat unit on undecaprenyl diphosphate carrier -> Periplasmic O antigen group O:60 polysaccharide with a long chain length (25 repeat units) + 24 Undecaprenyl diphosphate  (compartment p)

83. DTDP-6-deoxy-3,4-keto-hexulose isomerase (TDPHEXE)
   DTDP-4-dehydro-6-deoxy-D-glucose -> DTDP-3-dehydro-6-deoxy-alpha-D-galactopyranose  (cytosol)

84. DTDP-3-amino-3,6-dideoxy-alpha-D-galactopyranose transaminase (TDPGALPT)
   2-Oxoglutarate + DTDP-3-amino-3,6-dideoxy-alpha-D-galactopyranose <-> DTDP-3-dehydro-6-deoxy-alpha-D-galactopyranose + L-Glutamate  (cytosol)

85. GDP-4-dehydro-6-deoxy-alpha-D-mannose 3-dehydratase [multifunctional] (GDPMANDH)
   GDP-4-dehydro-6-deoxy-D-mannose + L-Glutamate -> 2-Oxoglutarate + GDP-(2S,3S,6R)-3-hydroxy-5-amino-6-methyl-3,6-dihydro-2H-pyran + H2O + H+  (cytosol)

86. KO-KDO hexa-acyl lipid A synthesis from KDO2 hexa-acyl lipid A (KOKDO_LIPAhexa)
   2-Oxoglutarate + KDO2-(lauroyl)-(hexadecenoic)-lipid4 + O2 -> CO2 + KO-KDO-laur-hde-lipid4 + Succinate  (cytosol)

87. Hexa-acyl LPS biosynthesis (LPS_YPhexa)
   ADP-D-glycero-D-manno-heptose + 3 ADP-L-glycero-D-manno-heptose + KO-KDO-laur-hde-lipid4 + UDP-N-acetyl-D-glucosamine + UDPglucose + UDPgalactose -> 4 ADP + 7 H+ + LPS with hexaacyl lipidA + 3 UDP  (cytosol)

88. GDP-perosamine synthase (GDPPS)
   GDP-4-dehydro-6-deoxy-D-mannose + L-Glutamate <-> 2-Oxoglutarate + GDP-alpha-D-perosamine  (cytosol)

89. GDP-perosamine N-acetyltransferase (GDPPACT)
   Acetyl-CoA + GDP-alpha-D-perosamine <-> CoA + GDP-N-acetyl-alpha-D-perosamine + H+  (cytosol)

90. O antigen group O:30 repeat unit synthesis by glycosyltransferase reactions (lumped) (GTLOA30)
   GDP-N-acetyl-alpha-D-perosamine + GDP-L-fucose + Cytoplasmic O antigen group O:30 partial repeat unit (1) on undecaprenyl diphosphate carrier -> 2 GDP + Periplasmic O antigen group O:30 repeat unit on undecaprenyl diphosphate carrier  (cytosol)

91. Spontaneous conversion (GDPDDMANDS)
   GDP-(2S,3S,6R)-3-hydroxy-5-amino-6-methyl-3,6-dihydro-2H-pyran + H+ -> GDP-(2S,3S,6R)-3-hydroxy-5-imino-6-methyloxane  (cytosol)

92. Spontaneous conversion (GDPDDMANDS_2)
   GDP-(2S,3S,6R)-3-hydroxy-5-imino-6-methyloxane + H2O -> GDP-4-dehydro-3,6-dideoxy-alpha-D-mannose + Ammonium  (cytosol)

93. GDP-L-colitose synthase (GDPCOLS)
   GDP-4-dehydro-3,6-dideoxy-alpha-D-mannose + H+ + NADH -> GDP-beta-L-colitose + NAD+  (cytosol)

94. Lumped glycosyltransferase reactions in Oag 50 repeat unit formation (GTLOA50)
   GDP-beta-L-colitose + 2 GDP-D-mannose + UDP-N-acetyl-D-glucosamine + N-acetyl-alpha-D-galactosaminyl-diphospho-ditrans,octacis-undecaprenol -> 3 GDP + Cytoplasmic O antigen group O:18 repeat unit on undecaprenyl diphosphate carrier + UDP  (cytosol)

95. Oag factor 50 flippase (OA50F)
   Cytoplasmic O antigen group O:18 repeat unit on undecaprenyl diphosphate carrier [cytosol] -> Cytoplasmic O antigen group O:18 repeat unit on undecaprenyl diphosphate carrier [compartment p]

96. O-antigen group O:50 polymerase yielding a short O antigen length (15 repeat units) (OA50PST)
   5 Cytoplasmic O antigen group O:18 repeat unit on undecaprenyl diphosphate carrier -> Periplasmic O antigen group O:50 polysaccharide with a short chain length (15 repeat units) + 4 Undecaprenyl diphosphate  (compartment p)

97. O-antigen group O:50 polymerase yielding a long O antigen chain length (25 repeat units) (OA50PL)
   25 Cytoplasmic O antigen group O:18 repeat unit on undecaprenyl diphosphate carrier -> Periplasmic O antigen group O:50 polysaccharide with a long chain length (25 repeat units) + 24 Undecaprenyl diphosphate  (compartment p)

98. O-antigen group O:50 polymerase yielding a very long O antigen chain length (100 repeat units) (OA50PVL)
   100 Cytoplasmic O antigen group O:18 repeat unit on undecaprenyl diphosphate carrier -> Periplasmic O antigen group O:50 polysaccharide with a very long chain length (100 repeat units) + 99 Undecaprenyl diphosphate  (compartment p)

99. Lumped glycosyltransferase reactions group O:35: galactosyltransferase, glucosyltransferase, colitosyltransferase (GTLOA35)
   2 GDP-beta-L-colitose + UDPglucose + UDPgalactose + Undecaprenyl diphospho N-acetyl-glucosamine -> 2 GDP + Periplasmic O antigen group O:35 repeat unit on undecaprenyl diphosphate carrier + 2 UDP  (cytosol)

100. O antigen group O:35 flippase (OA35F)
   Periplasmic O antigen group O:35 repeat unit on undecaprenyl diphosphate carrier [cytosol] -> Periplasmic O antigen group O:35 repeat unit on undecaprenyl diphosphate carrier [compartment p]

101. O-antigen group O:35 polymerase yielding a short O antigen length (15 repeat units) (OA35PST)
   5 Periplasmic O antigen group O:35 repeat unit on undecaprenyl diphosphate carrier -> Periplasmic O antigen group O:35 polysaccharide with a short chain length (15 repeat units) + 4 Undecaprenyl diphosphate  (compartment p)

102. O-antigen group O:35 polymerase yielding a very long O antigen chain length (100 repeat units) (OA35PVL)
   100 Periplasmic O antigen group O:35 repeat unit on undecaprenyl diphosphate carrier -> Periplasmic O antigen group O:35 polysaccharide with a very long chain length (100 repeat units) + 99 Undecaprenyl diphosphate  (compartment p)